One subsystem of Pseudomonas putida KT2440 merged with RP_model_1_4 (brsynth/rptools), a genome-scale metabolic model of Pseudomonas putida KT2440: 3 reactions and 3 genes.

- UDP-N-acetyl-alpha-D-glucosamine + phosphoenolpyruvate => UDP-N-acetyl-3-O-(1-carboxyvinyl)-alpha-D-glucosamine + phosphate in the cytoplasm. R802C2BCE (EC 2.5.1.7), encoded by MURA_PSEPK.
- H(+) + UDP-N-acetyl-3-O-(1-carboxyvinyl)-alpha-D-glucosamine + NADPH => NADP(+) + UDP-N-acetyl-alpha-D-muramate in the cytoplasm. R30601BA8 (EC 1.3.1.98), encoded by MURB_PSEPK.
- D-glucosamine 6-phosphate <=> alpha-D-glucosamine 1-phosphate in the cytoplasm. RB731764F (EC 5.4.2.10), encoded by GLMM_PSEPK.

Genes: MURB_PSEPK, MURA_PSEPK, GLMM_PSEPK

Subsystem: seed:UDP-N-acetylmuramate from Fructose-6-phosphate Biosynthesis